AGORA2 Salmonella enterica subsp enterica serovar Virchow str SL491: Methionine and cysteine metabolism
Organism: Salmonella enterica subsp enterica serovar Virchow str SL491
29 reactions and 40 genes.

reaction | equation | compartment | EC | gene rule | PMID
5MTHCYST: Methyltransferase | 5 Methyltetrahydropteroyltri L glutamate + S-Adenosyl-L-homocysteine + H+ <-> S-Adenosyl-L-methionine + Tetrahydropteroyltri L glutamate | cytosol | 2.1.1.- | WP_000154179.1 or SEV_RS04525 | -
AMTH3A3CPT: S-adenosyl-L-methionine:S-adenosyl-L-methionine 3-amino-3-carboxypropyltransferase | 3 S-Adenosyl-L-methionine <-> 3 5-Methylthioadenosine + 4 H+ + Nicotianamine | cytosol | - | SEV_RS12295 or WP_001667890.1 | -
AHC: Adenosylhomocysteinase | S-Adenosyl-L-homocysteine + H2O <-> Adenosine + L-homocysteine | cytosol | 3.3.1.1 | WP_001007166.1 | -
CYSTS: Cystathionine Beta-Synthase | L-homocysteine + L-serine -> L-cystathionine + H2O | cytosol | 4.2.1.22 | 465517.1.2496_7.peg or 465517.1.2507_5.peg or 465517.1.4576_7.peg | -
CYSTL: cystathionine b-lyase | L-cystathionine + H2O -> L-homocysteine + Ammonium + Pyruvate | cytosol | 4.4.1.8 | 465517.1.1768_18.peg | -
METS: Methionine Synthase | 5-Methyltetrahydrofolate + L-homocysteine -> H+ + L-methionine + 5,6,7,8-Tetrahydrofolate | cytosol | 2.1.1.13 | 465517.1.726.peg | -
METAT: Methionine Adenosyltransferase | ATP + H2O + L-methionine -> S-Adenosyl-L-methionine + phosphate + Diphosphate | cytosol | 2.5.1.6 | SEV_RS09165 | -
METGL: methionine g lyase | H2O + L-methionine -> 2-Oxobutanoate + Methanethiol + Ammonium | cytosol | 4.4.1.11 | SEV_RS14700 | -
SHSL4r: O-succinylhomoserine lyase (elimination), reversible | H2O + O-Succinyl-L-homoserine <-> 2-Oxobutanoate + H+ + Ammonium + Succinate | cytosol | 4.2.99.9 | SEV_RS03855 or SEV_RS06470 or WP_000197216.1 | -
SHSL1r: O-succinylhomoserine lyase reversible | L-cysteine + O-Succinyl-L-homoserine <-> L-cystathionine + H+ + Succinate | cytosol | 4.2.99.9 | SEV_RS06470 or SEV_RS03855 or WP_000197216.1 | -
METML: L-methionine methanethiol-lyase | L-methionine <-> 2-Aminobut-2-enoate + Methanethiol | cytosol | - | SEV_RS14700 | -
METSOXR1r: L-methionine-S-oxide reductase, reversible | L-Methionine Sulfoxide + Reduced thioredoxin <-> H2O + L-methionine + Oxidized thioredoxin | cytosol | 1.8.4.13, 1.8.4.14 | SEV_RS02330 | -
CYSS3r: cysteine synthase (Thiosulfate) | O-Acetyl-L-serine + Reduced thioredoxin + thiosulfate(2-) <-> Acetate + L-cysteine + H+ + Sulfite + Oxidized thioredoxin | cytosol | 2.5.1.47 | SEV_RS12295 or WP_001667890.1 | -
CYSDS: Cysteine Desulfhydrase | L-cysteine + H2O -> Hydrogen sulfide + Ammonium + Pyruvate | cytosol | 4.4.1.1 | SEV_RS08730 or WP_000130261.1 | -
CYSS: cysteine synthase | O-Acetyl-L-serine + Hydrogen sulfide -> Acetate + L-cysteine + H+ | cytosol | 2.5.1.47 | 465517.1.2496_7.peg or 465517.1.2507_5.peg or 465517.1.4576_7.peg | -
CYSTA: Cysteine Transaminase | 2-Oxoglutarate + L-cysteine <-> L-glutamate + 3-mercaptopyruvate | cytosol | 2.6.1.1, 2.6.1.3 | WP_000612087.1 | -
UNK3: 2-keto-4-methylthiobutyrate transamination | 2-keto-4-methylthiobutyrate + L-glutamate -> 2-Oxoglutarate + L-methionine | cytosol | 2.6.1.5, 2.6.1.57 | SEV_RS22020 | -
HMR_6515: 3-Mercaptopyruvate:Cyanide Sulfurtransferase | 3-mercaptopyruvate + Sulfite -> Pyruvate + thiosulfate(2-) | cytosol | 2.8.1.2 | SEV_RS20865 or WP_000090727.1 | -
SLBSL: 3-sulfolactate bisulfite-lyase | 3-Sulfolactate <-> H+ + Pyruvate + Sulfite | cytosol | - | WP_001237787.1 or SEV_RS17380 | -
MCLOR: 3-Mercaptolactate:NAD+ Oxidoreductase | 3-Mercaptolactate + NAD+ <-> H+ + 3-mercaptopyruvate + NADH | cytosol | 1.1.1.27 | SEV_RS06100 | -
MCPST: 3-Mercaptopyruvate Sulfurtransferase | hydrogen cyanide + 3-mercaptopyruvate -> H+ + Pyruvate + thiocyanate | cytosol | 2.8.1.2 | SEV_RS20865 or WP_000090727.1 | -
METB1: O-Acetyl-L-homoserine succinate-lyase (adding cysteine) | O-Acetyl-L-homoserine + L-cysteine -> Acetate + L-cystathionine + H+ | cytosol | 2.5.1.48 | 465517.1.798.peg | -
MTHPTGHM: 5 methyltetrahydropteroyltriglutamate homocysteine S methyltransferase | 5 Methyltetrahydropteroyltri L glutamate + L-homocysteine -> L-methionine + Tetrahydropteroyltri L glutamate | cytosol | 2.1.1.14 | 465517.1.934_18.peg | -
AHCYSNS_r: S-adenosylhomocysteine nucleosidase reversible | S-Adenosyl-L-homocysteine + H2O <-> Adenine + S-Ribosyl-L-homocysteine | cytosol | 3.2.2.9 | SEV_RS00225 and SEV_RS00225 | -
RHCCE: S-ribosylhomocysteine cleavage enzyme | S-Ribosyl-L-homocysteine -> 4,5-dihydroxy-2,3-pentanedione + L-homocysteine | cytosol | 4.4.1.21 | WP_001130194.1 or SEV_RS10575 | -
HSST: homoserine O-succinyltransferase | L-homoserine + Succinyl-CoA -> CoA + O-Succinyl-L-homoserine | cytosol | 2.3.1.46 | 465517.1.734.peg | -
RE3009C | Phosphoadenosine phosphosulfate + Reduced thioredoxin -> 2 H+ + adenosine 3,5-bismonophosphate(4-) + Sulfite + Oxidized thioredoxin | cytosol | - | (SEV_RS09925 and unknown gene) or WP_000534681.1 | -
SERATi: Serine acetyltransferase (EC 2.3.1.30) | Acetyl-CoA + L-serine -> O-Acetyl-L-serine + CoA | cytosol | 2.3.1.30 | 465517.1.1228_1.peg or 465517.1.717_1.peg | -
r0060: L-Serine Ammonia-Lyase Ec:4.3.1.17 | L-serine -> Ammonium + Pyruvate | cytosol | 4.3.1.17 | WP_000622080.1 or ((SEV_RS15370 or SEV_RS13430 or SEV_RS09770 or SEV_RS08325) and (SEV_RS15370 or SEV_RS08325 or SEV_RS09770 or SEV_RS13430)) | -

Genes: WP_000154179.1, SEV_RS04525, WP_001007166.1, SEV_RS00225, SEV_RS12295, WP_001667890.1, SEV_RS08730, WP_000130261.1, 465517.1.2496_7.peg, 465517.1.2507_5.peg, 465517.1.4576_7.peg, WP_000612087.1, 465517.1.1768_18.peg, SEV_RS20865, WP_000090727.1, 465517.1.734.peg, SEV_RS06100, SEV_RS09165, 465517.1.798.peg, SEV_RS14700, 465517.1.726.peg, SEV_RS02330, 465517.1.934_18.peg, SEV_RS09925, WP_000534681.1, WP_001130194.1, SEV_RS10575, 465517.1.1228_1.peg, 465517.1.717_1.peg, SEV_RS06470, SEV_RS03855, WP_000197216.1, WP_001237787.1, SEV_RS17380, SEV_RS22020, WP_000622080.1, SEV_RS15370, SEV_RS13430, SEV_RS09770, SEV_RS08325